Methylglyoxal Metabolism in Escherichia coli str. K-12 substr. MG1655
Subsystem of Ec_iAF1260 (SophiaSantos/biomass_pertubation), a genome-scale metabolic model of Escherichia coli str. K-12 substr. MG1655. It holds 8 reactions and 8 genes.

reaction | equation | compartment | EC | gene rule | PMID
Aminoacetoneoxygen oxidoreductase deaminating flavin containing | O2 + Aminoacetone + H2O → Hydrogen peroxide + Methylglyoxal + Ammonium | cytosol | 1.4.3.21, 1.4.3.4, 1.4.3.6 | - | -
aldose reductase methylglyoxal | H + Methylglyoxal + Nicotinamide adenine dinucleotide phosphate reduced → NADP+ + Acetol | cytosol | 1.1.1, 1.1.1.- | ((dkgA [b3012] or dkgB [b0207]) or yeaE [b1781]) or gpr [b3001] | -
D LactaldehydeNAD 1 oxidoreductase | H + Nicotinamide adenine dinucleotide reduced + Methylglyoxal → NAD+ + D Lactaldehyde | cytosol | 1.1.1.78, 1.1.1.79 | gldA [b3945] | -
lacaldehyde reductase R propane 1 2 diol forming | H + Nicotinamide adenine dinucleotide reduced + D Lactaldehyde ⇌ NAD+ + R Propane 1 2 diol | cytosol | 1.1.1.77 | - | -
lactoylglutathione lyase | Reduced glutathione + Methylglyoxal → R S Lactoylglutathione | cytosol | 4.4.1.5 | gloA [b1651] | -
hydroxyacylglutathione hydrolase | H2O + R S Lactoylglutathione → H + Reduced glutathione + D Lactate | cytosol | 3.1.2.6 | gloB [b0212] | -
glyoxalase III | Methylglyoxal + H2O → H + D Lactate | cytosol | 4.2.1.130 | - | -
methylglyoxal synthase | Dihydroxyacetone phosphate → Phosphate + Methylglyoxal | cytosol | 4.2.3.3 | mgsA [b0963] | -